2014_08_27_model (marichards/methanococcus): Citrate cycle (TCA cycle)
Organism: an organism or community that the file does not name
7 reactions and 8 genes.
The model file names no subsystems; reactions are grouped by the subsystem or pathway that their identifiers have in BiGG, VMH, KEGG or MetaCyc, so a group may be only a fragment of its pathway.

reaction | equation | compartment | EC | gene rule | PMID
rxn00248_c0: (S)-malate:NAD+ oxidoreductase | L-Malate + NAD <=> H + Oxaloacetate + NADH | cytosol | 1.1.1.299, 1.1.1.37 | mmp0645 | -
rxn00256_c0: Citrate oxaloacetate-lyase ((pro-3S)-CH2COO- -> acetyl-CoA) | H + CoA + Citrate <=> Acetyl-CoA + H2O + Oxaloacetate | cytosol | 2.3.3.1, 2.3.3.16, 2.3.3.3 | - | -
rxn00799_c0: (S)-Malate hydro-lyase | L-Malate <=> Fumarate + H2O | cytosol | 4.2.1.2 | mmp0130 or mmp1548 | -
rxn00285_c0: Succinate:CoA ligase (ADP-forming) | CoA + Succinate + ATP <=> Phosphate + ADP + Succinyl-CoA | cytosol | 6.2.1.5 | mmp1105 and mmp0955 | -
rxn00250_c0: Pyruvate:carbon-dioxide ligase (ADP-forming) | ATP + H2CO3 + Pyruvate => H + Phosphate + Oxaloacetate + ADP | cytosol | 6.4.1.1 | mmp0340 and mmp0341 | -
rxn00974_c0: Citrate hydrolase | Citrate <=> H2O + cis-Aconitate | cytosol | 4.2.1.3, 4.2.1.4 | mmp1480 | -
rxn01388_c0: Isocitrate hydrolase | H2O + cis-Aconitate <=> D-threo-Isocitrate | cytosol | 4.2.1.3 | mmp1480 | -

Genes: mmp0645, mmp0130, mmp1548, mmp1105, mmp0955, mmp0340, mmp0341, mmp1480